Riboflavin metabolism in an organism or community that the file does not name
Subsystem of 1496.2549.PATRIC.KEGGprot.bhi (csbl/cdifficile_diet_interactions), a genome-scale metabolic model of an organism or community that the file does not name. It holds 10 reactions and 15 genes.
The model file names no subsystems; reactions are grouped by the subsystem or pathway that their identifiers have in BiGG, VMH, KEGG or MetaCyc, so a group may be only a fragment of its pathway.
Identifiers like cdf:CD630_16980 are KEGG genes, often of other species, which seem to stand in for this genome's matching genes.

1. 3,4-Dihydroxy-2-butanone 4-phosphate synthase, EC 4.1.99.12
   D-Ribulose5-phosphate => 3-4-dihydroxy-2-butanone4-phosphate + Formate + H+  (cytosol)
   Genes: cdf:CD630_16980

2. 5-amino-6-(D-ribitylamino)uracil butanedionetransferase, EC 2.5.1.78
   4--1-D-Ribitylamino-5-aminouracil + 3-4-dihydroxy-2-butanone4-phosphate => 6-7-Dimethyl-8--1-D-ribityllumazine + 2 H2O + Phosphate + H+  (cytosol)
   Genes: cdc:CD196_1620

3. 6,7-Dimethyl-8-(1-D-ribityl)lumazine:6,7-dimethyl-8-(1-D-ribityl), EC 2.5.1.9
   H+ + 2 6-7-Dimethyl-8--1-D-ribityllumazine => Riboflavin + 4--1-D-Ribitylamino-5-aminouracil  (cytosol)
   Genes: cdf:CD630_16990

4. ATP:riboflavin 5'-phosphotransferase, EC 2.7.1.26
   Riboflavin + ATP <=> ADP + FMN  (cytosol)
   Genes: fsa:C5Q98_01020 or cdc:CD196_1177 or sbr:SY1_23010

5. ATP:FMN adenylyltransferase, EC 2.7.7.2
   ATP + FMN => PPi + FAD  (cytosol)
   Genes: fsa:C5Q98_01020 or cdc:CD196_1177 or sbr:SY1_23010

6. Fmn Hydrolase, EC 3.1.3.-, 3.1.3.102, 3.1.3.2
   H2O + FMN => Phosphate + H+ + Riboflavin  (cytosol)
   Genes: ebm:SG0102_09960 or erm:EYR00_04730

7. GTP 7,8-8,9-dihydrolase (diphosphate-forming), EC 3.5.4.25
   GTP + 3 H2O => 2,5-Diamino-6-(5'-phosphoribosylamino)-4-pyrimidineone + PPi + Formate + 3 H+  (cytosol)
   Genes: cdf:CD630_16980 or arn:CGK93_10245

8. 2,5-Diamino-6-hydroxy-4-(5-phosphoribosylamino)-pyrimidine 2-aminohydrolase, EC 3.5.4.26
   H2O + H+ + 2,5-Diamino-6-(5'-phosphoribosylamino)-4-pyrimidineone => 5-Amino-6--5-phosphoribosylaminouracil + NH3  (cytosol)
   Genes: cdc:CD196_1623

9. 5-Amino-6-(5-Phosphoribitylamino)Uracil:Nadp+ 1'-Oxidoreductase, EC 1.1.1.193
   NADP + 5-Amino-6--5-phosphoribitylaminouracil <=> NADPH + H+ + 5-Amino-6--5-phosphoribosylaminouracil  (cytosol)
   Genes: cdc:CD196_1623

10. 5-amino-6-(5-phosphoribitylamino)uracil phosphatase, EC 3.1.3.-, 3.1.3.104
   5-Amino-6--5-phosphoribitylaminouracil + H2O => 4--1-D-Ribitylamino-5-aminouracil + Phosphate  (cytosol)
   Genes: sje:AAV35_001515 or bha:BH0497 or bso:BSNT_06749 or ebm:SG0102_09960 or vhl:BME96_15615 or erm:EYR00_04730 or fpd:CTM68_09610